NAD metabolism in Salmonella enterica subsp enterica serovar Agona str 41 E 09
Subsystem of AGORA2 Salmonella enterica subsp enterica serovar Agona str 41 E 09, a genome-scale metabolic model of Salmonella enterica subsp enterica serovar Agona str 41 E 09, version 2.01. It holds 20 reactions and 30 genes.

1. L-aspartate oxidase (ASPO1), EC 1.4.3.16
   L-aspartate + H2O + O2 -> Hydrogen peroxide + Ammonium + Oxaloacetate  (cytosol)
   Genes: SA41_RS25430 or WP_000989185.1

2. L-aspartate oxidase (ASPO5), EC 1.4.3.16
   L-aspartate + Fumarate -> H+ + Iminoaspartate + Succinate  (cytosol)

3. quinolinate synthase (QULNS), EC 4.1.99.-
   Dihydroxyacetone phosphate + Iminoaspartate -> 2 H2O + phosphate + quinolinate(2-)  (cytosol)
   Genes: 1265652.3.3552.peg

4. Nicotinate-Nucleotide Diphosphorylase (Carboxylating) (NNDPR), EC 2.4.2.19
   2 H+ + 5-Phospho-alpha-D-ribose 1-diphosphate + quinolinate(2-) -> CO2 + Nicotinate D-ribonucleotide + Diphosphate  (cytosol)
   Genes: 1265652.3.2328.peg

5. Nicotinate-Nucleotide Adenylyltransferase (NNATr), EC 2.7.7.1, 2.7.7.18
   ATP + H+ + Nicotinate D-ribonucleotide -> Deamino-NAD+ + Diphosphate  (cytosol)
   Genes: 1265652.3.4413_4.peg

6. NAD synthase (nh3) (NADS1), EC 6.3.1.5, 6.3.5.1
   ATP + Deamino-NAD+ + Ammonium -> AMP + H+ + NAD+ + Diphosphate  (cytosol)
   Genes: 1265652.3.1129.peg

7. NAD Synthase (Glutamine-Hydrolysing) (NADS2), EC 6.3.5.1
   ATP + Deamino-NAD+ + L-glutamine + H2O -> AMP + L-glutamate + H+ + NAD+ + Diphosphate  (cytosol)
   Genes: WP_000970051.1

8. Nicotinate-nucleotide dimethylbenzimidazole phosphoribosyltransferase (NNDMBRT), EC 2.4.2.21
   5,6-Dimethylbenzimidazole + Nicotinate D-ribonucleotide -> N1-(5-Phospho-alpha-D-ribosyl)-5,6-dimethylbenzimidazole + H+ + Nicotinate  (cytosol)
   Genes: WP_001193986.1 or SA41_RS13610

9. NAPRTase (NAPRT), EC 2.4.2.11
   H+ + Nicotinate + 5-Phospho-alpha-D-ribose 1-diphosphate -> Nicotinate D-ribonucleotide + Diphosphate  (cytosol)
   Genes: SA41_RS22090 or WP_000191407.1

10. Nicotinate D-Ribonucleotide Phosphohydrolase (NT5C), EC 3.1.3.-, 3.1.3.5
   H2O + Nicotinate D-ribonucleotide -> Nicotinate D-ribonucleoside + phosphate  (cytosol)
   Genes: SA41_RS16790 or SA41_RS12275 or SA41_RS24890

11. nucleotide phosphatase (NP1_r), EC 2.4.2.1
   H+ + Nicotinate + alpha-D-Ribose 1-phosphate <-> Nicotinate D-ribonucleoside + phosphate  (cytosol)
   Genes: SA41_RS16485 or (WP_001119748.1 or WP_000224864.1)

12. L-aspartate oxidase (ASPO6), EC 1.4.3.16
   L-aspartate + O2 -> Hydrogen peroxide + H+ + Iminoaspartate  (cytosol)
   Genes: 1265652.3.4008.peg

13. NAD Kinase (NADK), EC 2.7.1.23
   ATP + NAD+ -> ADP + H+ + NADP+  (cytosol)
   Genes: SA41_RS11530

14. NAD kinase (dTTP) (NADK2), EC 2.7.1.23
   dTTP + NAD+ -> dTDP + H+ + NADP+  (cytosol)
   Genes: SA41_RS11530

15. NADP phosphatase (NADPPPS), EC 3.1.3.-, 3.1.3.1, 3.1.3.2
   H2O + NADP+ -> NAD+ + phosphate  (cytosol)
   Genes: WP_000830109.1

16. nicotinamide-nucleotide adenylyltransferase (NMNAT), EC 2.7.7.1, 2.7.7.18
   ATP + H+ + NMN -> NAD+ + Diphosphate  (cytosol)
   Genes: SA41_RS16530 or SA41_RS27405

17. NMN phosphatase (NMNPH), EC 3.1.3.2
   ADP + H+ + NMN -> ATP + N-Ribosylnicotinamide  (cytosol)
   Genes: SA41_RS16530 or SA41_RS16845

18. Purine-Nucleoside Phosphorylase (PNP), EC 2.4.2.-, 2.4.2.1
   phosphate + N-Ribosylnicotinamide <-> H+ + Nicotinamide + alpha-D-Ribose 1-phosphate  (cytosol)
   Genes: SA41_RS16485 or SA41_RS20220 or (WP_001119748.1 or WP_000224864.1)

19. nicotinamidase (NNAM), EC 3.5.1.19
   H2O + Nicotinamide -> Nicotinate + Ammonium  (cytosol)
   Genes: SA41_RS12780

20. NAD(P) transhydrogenase (B-specific) (THD1), EC 1.6.1.1
   NAD+ + NADPH <-> NADH + NADP+  (cytosol)
   Genes: (WP_001120791.1 or SA41_RS17615) or SA41_RS15480 or (SA41_RS15475 or WP_000014056.1)